Amino sugar and nucleotide sugar metabolism in Gardnerella vaginalis
Subsystem of 2702.147 (emmamglass/bacterialvaginosis_interactions), a genome-scale metabolic model of Gardnerella vaginalis. It holds 12 reactions and 10 genes.
The model file names no subsystems; reactions are grouped by the subsystem or pathway that their identifiers have in BiGG, VMH, KEGG or MetaCyc, so a group may be only a fragment of its pathway.
The model names genes by KEGG entries, such as rim:ROI_35740. These are probably homologs, not this organism's own genes.

1. chitobiose N-acetylglucosaminohydrolase (rxn15005_c), EC 3.2.1.52
   Chitobiose + H2O ⇌ 2 N-Acetyl-beta-D-glucosamine  (cytosol)
   Genes: rim:ROI_35740

2. UDP-N-acetylmuramate:NADP+ oxidoreductase (rxn02285_c), EC 1.1.1.158, 1.3.1.98
   UDP-MurNAc + NADP ⇌ UDP-N-acetylglucosamine enolpyruvate + NADPH + H+  (cytosol)
   Genes: gva:HMPREF0424_0240

3. UDP-N-acetylmuramate:NADP+ oxidoreductase (rxn02284_c), EC 1.1.1.158, 1.3.1.98
   UDP-MurNAc + NAD ⇌ NADH + H+ + UDP-N-acetylglucosamine enolpyruvate  (cytosol)
   Genes: gva:HMPREF0424_0240

4. N-Acetyl-D-glucosamine 6-phosphate 2-epimerase (rxn01506_c), EC 5.1.3.9
   N-Acetyl-D-glucosamine 6-phosphate ⇌ N-Acetylmannosamine 6-phosphate  (cytosol)
   Genes: gvg:HMPREF0421_20175

5. N-Acetyl-D-glucosamine-6-phosphate amidohydrolase (rxn01484_c), EC 3.5.1.25
   H2O + N-Acetyl-D-glucosamine 6-phosphate ⇌ Acetate + D-Glucosamine phosphate  (cytosol)
   Genes: gvg:HMPREF0421_20182

6. Phosphoglucosamine Mutase (rxn32450_c), EC 5.4.2.10
   D-Glucosamine phosphate ⇌ D-Glucosamine1-phosphate  (cytosol)
   Genes: gva:HMPREF0424_1148

7. Glucosamine-1-Phosphate N-Acetyltransferase (rxn30020_c), EC 2.3.1.157
   D-Glucosamine1-phosphate + Acetyl-CoA → CoA + H+ + N-Acetyl-D-glucosamine1-phosphate  (cytosol)
   Genes: gva:HMPREF0424_1013

8. Udp-N-Acetylglucosamine Diphosphorylase (rxn30068_c), EC 2.7.7.23
   N-Acetyl-D-glucosamine1-phosphate + UTP ⇌ UDP-N-acetylglucosamine + PPi  (cytosol)
   Genes: gva:HMPREF0424_1013

9. Phosphoenolpyruvate:Udp-N-Acetyl-D-Glucosamine 1-Carboxyvinyl-Transferase (rxn00461_c), EC 2.5.1.7
   UDP-N-acetylglucosamine + Phosphoenolpyruvate → UDP-N-acetylglucosamine enolpyruvate + Phosphate  (cytosol)
   Genes: bcv:Bcav_3260 or gva:HMPREF0424_0206

10. UDP-N-acetyl-D-glucosamine 2-epimerase (rxn00297_c), EC 5.1.3.14
   UDP-N-acetylglucosamine ⇌ UDP-N-acetyl-D-mannosamine  (cytosol)

11. D-Glucosamine-6-Phosphate Aminohydrolase (Ketol Isomerizing) (rxn15061_c), EC 3.5.99.6
   H2O + D-Glucosamine phosphate ⇌ 6-O-phosphonato-beta-D-fructofuranose + NH3  (cytosol)
   Genes: gvh:HMPREF9231_0060

12. Udp-4-Deoxy-4-Formamido-L-Arabinose:Undecaprenyl-Phosphate 4-Deoxy-4-Formamido-L-Arabinosyltransferase (rxn07476_c), EC 2.4.2.-, 2.7.8.30
   UDP-L-Ara4FN + H+ + Undecaprenylphosphate ⇌ Undecaprenyl phosphate alpha-L-Ara4FN + UDP  (cytosol)
   Genes: dao:Desac_2864

Genes: rim:ROI_35740, gva:HMPREF0424_0240, gva:HMPREF0424_1013, gva:HMPREF0424_1148, gvg:HMPREF0421_20175, gvh:HMPREF9231_0060, gvg:HMPREF0421_20182, dao:Desac_2864, bcv:Bcav_3260, gva:HMPREF0424_0206